Pentose phosphate pathway in Escherichia coli J53
Subsystem of AGORA2 Escherichia coli J53, a genome-scale metabolic model of Escherichia coli J53, version 2.01. It holds 29 reactions and 44 genes.

reaction | equation | compartment | EC | gene rule | PMID
5-dehydro-D-gluconate reductase | 5-Dehydro-D-gluconate + H+ + NADPH <=> D-gluconate + NADP+ | cytosol | 1.1.1.69 | OQE_RS02415 or WP_000998695.1 | -
gluconokinase | ATP + D-gluconate => 6-Phospho-D-gluconate + ADP + H+ | cytosol | 2.7.1.12 | (OQE_RS02425 or OQE_RS19100 or WP_000108330.1) or (OQE_RS19100 or OQE_RS02425 or WP_000108330.1) | -
6-phosphogluconate dehydratase | 6-Phospho-D-gluconate => 2-Dehydro-3-deoxy-D-gluconate 6-phosphate + H2O | cytosol | 4.2.1.12 | 1144303.3.1946_2.peg | -
2-dehydro-3-deoxy-phosphogluconate aldolase | 2-Dehydro-3-deoxy-D-gluconate 6-phosphate => Glyceraldehyde 3-phosphate + Pyruvate | cytosol | 4.1.2.14 | - | -
2-Deoxy-D-ribose-5-phosphate acetaldehyde-lyase | 2-deoxy-D-ribose 5-phosphate(2-) <=> Acetaldehyde + Glyceraldehyde 3-phosphate | cytosol | 4.1.2.4 | OQE_RS04285 | -
Transaldolase | Glyceraldehyde 3-phosphate + Sedoheptulose 7-phosphate <=> D-Erythrose 4-phosphate + D-Fructose 6-phosphate | cytosol | 2.2.1.2 | 1144303.3.1327_41.peg or 1144303.3.3624_41.peg | -
Sedoheptulose 1,7-bisphosphate D-glyceraldehyde-3-phosphate-lyase | Sedoheptulose 1,7-bisphosphate <=> Dihydroxyacetone phosphate + D-Erythrose 4-phosphate | cytosol | 4.1.2.13 | OQE_RS16675 or OQE_RS12815 or WP_000440781.1 | -
Transketolase | D-Erythrose 4-phosphate + D-xylulose 5-phosphate(2-) <=> D-Fructose 6-phosphate + Glyceraldehyde 3-phosphate | cytosol | 2.2.1.1 | 1144303.3.1326_42.peg or 1144303.3.852_42.peg | -
D-xylulose-5-phosphate:thiamin diphosphate glycolaldehydetransferase | H+ + Thiamine diphosphate + D-xylulose 5-phosphate(2-) <=> alpha,beta-Dihydroxyethyl-ThDP + Glyceraldehyde 3-phosphate | cytosol | - | WP_000006797.1 | -
Transketolase | alpha-D-Ribose 5-phosphate + D-xylulose 5-phosphate(2-) <=> Glyceraldehyde 3-phosphate + Sedoheptulose 7-phosphate | cytosol | 2.2.1.1 | 1144303.3.1326_42.peg or 1144303.3.852_42.peg | -
ATPSedoheptulose 7-phosphate 1-phosphotransferase | ATP + Sedoheptulose 7-phosphate => ADP + H+ + Sedoheptulose 1,7-bisphosphate | cytosol | 2.7.1.11 | OQE_RS00735 | -
Phosphogluconate Dehydrogenase | 6-Phospho-D-gluconate + NADP+ => CO2 + NADPH + D-ribulose 5-phosphate(2-) | cytosol | 1.1.1.351, 1.1.1.44 | 1144303.3.1771_18.peg | -
Ribulose 5-Phosphate 3-Epimerase | D-ribulose 5-phosphate(2-) <=> D-xylulose 5-phosphate(2-) | cytosol | 5.1.3.1 | (OQE_RS18865 or WP_000816280.1) or (WP_001100981.1 or OQE_RS0121470) | -
Ribose-5-Phosphate Isomerase | alpha-D-Ribose 5-phosphate <=> D-ribulose 5-phosphate(2-) | cytosol | 5.3.1.6 | - | -
Deoxyribokinase | ATP + 2-deoxy-D-ribose => 2-deoxy-D-ribose 5-phosphate(2-) + ADP + H+ | cytosol | 2.7.1.15 | OQE_RS20630 or WP_000621656.1 or WP_001300603.1 | -
2-Deoxy-D-Ribose 1-Phosphate 1, 5-Phosphomutase Ec:5.4.2.7 | 2-Deoxy-D-ribose 1-phosphate <=> 2-deoxy-D-ribose 5-phosphate(2-) | cytosol | 5.4.2.7 | (OQE_RS04275 or WP_000816471.1 or WP_000090644.1) or OQE_RS01850 | -
glucose 6-phosphate dehydrogenase | D-Glucose 6-phosphate + NADP+ => 6-phospho-D-glucono-1,5-lactone + H+ + NADPH | cytosol | - | OQE_RS11700 or WP_000301727.1 | -
6-Phosphogluconolactonase | 6-phospho-D-glucono-1,5-lactone + H2O => 6-Phospho-D-gluconate + H+ | cytosol | 3.1.1.31 | 1144303.3.3120_32.peg | -
Glucose dehydrogenase (ubiquinone-8 as acceptor), periplasmatic | D-glucose [periplasm] + H2O [periplasm] + Ubiquinone-8 [cytosol] => D-gluconate [periplasm] + H+ [periplasm] + Ubiquinol-8 [cytosol] | several | - | - | -
D-glucose:ubiquinone oxidoreductase | D-glucose + Ubiquinone-8 => Gluconolactone + Ubiquinol-8 | cytosol | - | WP_001306211.1 | -
ATP:Sedoheptulose 1-Phosphotransferase | Sedoheptulose + ATP <=> Sedoheptulose 1-phosphate + ADP + H+ | cytosol | 2.7.1.3 | OQE_RS01010 | -
L-idonate 5-dehydrogenase | 5-Dehydro-D-gluconate + H+ + NADH <=> L-Idonate + NAD+ | cytosol | 1.1.1.264 | (WP_001197411.1 or OQE_RS02420) or (OQE_RS02420 or WP_001197411.1) | -
L-indonate 5-dehydrogenase (NADP) | 5-Dehydro-D-gluconate + H+ + NADPH => L-Idonate + NADP+ | cytosol | 1.1.1.264 | (WP_001197411.1 or OQE_RS02420) or (WP_001197411.1 or OQE_RS02420) | -
Phosphopentomutase | alpha-D-Ribose 1-phosphate <=> alpha-D-Ribose 5-phosphate | cytosol | 5.4.2.-, 5.4.2.2, 5.4.2.7 | (OQE_RS04275 or WP_000816471.1 or WP_000090644.1) or (WP_000775794.1 or OQE_RS09215) or OQE_RS01850 | -
Phosphoribosylpyrophosphate Synthetase | ATP + alpha-D-Ribose 5-phosphate <=> AMP + H+ + 5-Phospho-alpha-D-ribose 1-diphosphate | cytosol | 2.7.6.1 | WP_001298109.1 or OQE_RS08670 | -
Ribokinase | ATP + D-ribose => ADP + H+ + alpha-D-Ribose 5-phosphate | cytosol | 2.7.1.15 | OQE_RS20630 or WP_000621656.1 or WP_001300603.1 | -
D-Ribulokinase | ATP + D-ribulose => ADP + H+ + D-ribulose 5-phosphate(2-) | cytosol | 2.7.1.47 | (WP_000951856.1 or OQE_RS03900) or (OQE_RS12850 or WP_001195564.1) | -
L-ribulokinase (L-ribulose) | ATP + L-Ribulose => ADP + H+ + L-Ribulose 5-phosphate | cytosol | 2.7.1.16 | WP_000951856.1 or OQE_RS03900 | -
Xylulokinase | ATP + D-xylulose => ADP + H+ + D-xylulose 5-phosphate(2-) | cytosol | 2.7.1.17 | OQE_RS19710 | -